Path2Models BMID000000141897: Phenylalanine metabolism
Organism: Halogeometricum borinquense (strain ATCC 700274 / DSM 11551 / JCM 10706 / PR3)
11 reactions and 26 genes.
The model assigns no subsystems; reactions are grouped by the KEGG pathway of their KEGG reaction, so a group may be only a fragment of its pathway. Arrows are two-way because the pipeline did not curate directions.

- 2-oxoglutarate + L-phenylalanine ⇌ keto-phenylpyruvate + L-glutamate in the intracellular. L-Phenylalanine:2-oxoglutarate aminotransferase (EC 2.6.1.1, 2.6.1.24, 2.6.1.42, 2.6.1.5, 2.6.1.57, 2.6.1.58, 2.6.1.60, 2.6.1.7, 2.6.1.9), encoded by hisC [Hbor_19300] or HBOR_RS07810 [Hbor_16150] or HBOR_RS10385 [Hbor_21520] or HBOR_RS16960 [Hbor_35280] or MetaCyc_GCNS_3527_MONOMER or MetaCyc_GCNS_1512_MONOMER or MetaCyc_GCNS_1614_MONOMER or MetaCyc_GCNS_1964_MONOMER or MetaCyc_GCNS_2151_MONOMER. KEGG R00694.
- H2O + NAD(+) + L-phenylalanine ⇌ H(+) + NADH(2-) + NH4(+) + keto-phenylpyruvate in the intracellular. L-phenylalanine:NAD+ oxidoreductase (deaminating) (EC 1.4.1.20, 1.4.1.9), encoded by HBOR_RS07810 [Hbor_16150] or hisC [Hbor_19300] or HBOR_RS10385 [Hbor_21520] or HBOR_RS16960 [Hbor_35280]. KEGG R00688.
- H(+) + NADH(2-) + 3-oxoadipyl-CoA(5-) ⇌ 3-hydroxyadipyl-CoA + NAD(+) in the intracellular. (S)-3-hydroxyacyl-CoA:NAD+ oxidoreductase (EC 1.1.1.157, 1.1.1.35), encoded by HBOR_RS08650 [Hbor_17950] or HBOR_RS18430 [Hbor_36430] or MetaCyc_GCNS_3546_MONOMER or MetaCyc_GCNS_3830_MONOMER or MetaCyc_GCNS_1293_MONOMER. KEGG R06941.
- H2O + dioxygen + L-phenylalanine ⇌ NH4(+) + keto-phenylpyruvate + hydrogen peroxide in the intracellular. L-Phenylalanine:oxygen oxidoreductase (deaminating) (EC 1.4.3.2), encoded by HBOR_RS07810 [Hbor_16150] or hisC [Hbor_19300] or HBOR_RS10385 [Hbor_21520] or HBOR_RS16960 [Hbor_35280]. KEGG R00689.
- pyruvate + L-phenylalanine ⇌ keto-phenylpyruvate + L-alanine zwitterion in the intracellular. L-phenylalanine:pyruvate aminotransferase (EC 2.6.1.58), encoded by HBOR_RS07810 [Hbor_16150] or hisC [Hbor_19300] or HBOR_RS10385 [Hbor_21520] or HBOR_RS16960 [Hbor_35280]. KEGG R00692.
- H2O + 2-(1,2-epoxy-1,2-dihydrophenyl)acetyl-CoA + NADP(+) ⇌ H(+) + dioxygen + phenylacetyl-CoA(4-) + NADPH in the intracellular. phenylacetyl-CoA:oxygen oxidoreductase (1,2-epoxidizing) (EC 1.14.13.149), encoded by paaA [Hbor_36280] or paaB [Hbor_36290] or paaC [Hbor_36300]. KEGG R09838.
- dioxygen + L-phenylalanine ⇌ CO(2) + 2-phenylacetamide in the intracellular. L-Phenylalanine:oxygen 2-oxidoreductase (decarboxylating) (EC 1.11.1.21, 1.11.1.7), encoded by katG [Hbor_03690]. KEGG R00698.
- diphosphate(3-) + AMP + phenylacetyl-CoA(4-) ⇌ CoA + ATP + phenylacetate in the intracellular. Phenylacetate:CoA ligase (EC 6.2.1.-, 6.2.1.30), encoded by paaK [Hbor_36350] or paaK [Hbor_36420] or MetaCyc_GCNS_3627_MONOMER or MetaCyc_GCNS_3822_MONOMER or MetaCyc_GCNS_3829_MONOMER. KEGG R02539.
- H2O + phenylacetyl-CoA(4-) ⇌ H(+) + CoA + phenylacetate in the intracellular. R09840 (EC 3.1.2.-), encoded by HBOR_RS18420 [Hbor_36410]. KEGG R09840.
- CoA + 3-oxoadipyl-CoA(5-) ⇌ acetyl-CoA(4-) + succinyl-CoA(5-) in the intracellular. Succinyl-CoA:acetyl-CoA C-acyltransferase (EC 2.3.1.-, 2.3.1.16, 2.3.1.174), encoded by HBOR_RS02475 [Hbor_05140]. KEGG R00829.
- H2O + 2-Hydroxy-2,4-pentadienoate ⇌ 4-hydroxy-2-oxopentanoate in the intracellular. R02601 (EC 4.2.1.-, 4.2.1.80), encoded by MetaCyc_GCNS_679_MONOMER or MetaCyc_GCNS_1934_MONOMER. KEGG R02601.